One subsystem of metaCyc (sthiele/pyasp), a genome-scale metabolic model of an organism or community that the file does not name: 3 reactions.
The model file names no subsystems; reactions are grouped by the subsystem or pathway that their identifiers have in BiGG, VMH, KEGG or MetaCyc, so a group may be only a fragment of its pathway.

- guanine-34 of tRNA with a GU(N) anticodon + 7-aminomethyl-7-deazaguanine: C7H10N5O <-> tRNA with 7-aminomethyl-7-deazaguanine at position 34 + guanine: C5H5N5O in the CCO-CYTOSOL. Q-insertase, no gene assigned.
- tRNA with 7-aminomethyl-7-deazaguanine at position 34 + S-adenosyl-L-methionine: C15H23N6O5S <-> adenine: C5H5N5 + L-methionine: C5H11NO2S + tRNA with epoxyqueuosine at position 34 in the CCO-CYTOSOL. S-adenosylmethionine:tRNA ribosyltransferase-isomerase, no gene assigned.
- 7-aminomethyl-7-deazaguanine: C7H10N5O + 2 NADP+: C21H25N7O17P3 <-> 7-cyano-7-carbaguanine: C7H5N5O + 2 NADPH: C21H26N7O17P3 + 3 H+: H in the CCO-CYTOSOL. queuine:NADP+ oxidoreductase, no gene assigned.

Subsystem: queuosine biosynthesis